Pyrimidine catabolism in Bifidobacterium animalis lactis AD011
Subsystem of AGORA2 Bifidobacterium animalis lactis AD011, a genome-scale metabolic model of Bifidobacterium animalis lactis AD011, version 2.01. It holds 6 reactions and 2 genes.

reaction | equation | compartment | EC | gene rule | PMID
DUTPDP: DUTP Diphosphatase | dUTP + H2O => dUMP + H+ + Diphosphate | cytosol | 3.6.1.-, 3.6.1.23, 3.6.1.9 | 442563.3.peg.997 | -
NTD1: 5-Nucleotidase (dUMP) | dUMP + H2O => Deoxyuridine + phosphate | cytosol | 3.1.3.5, 3.1.3.89 | 442563.3.peg.468 | -
NTD2: 5-Nucleotidase (UMP) | H2O + UMP => phosphate + Uridine | cytosol | 3.1.3.5 | 442563.3.peg.468 | -
NTD3: 5-Nucleotidase (dCMP) | dCMP + H2O => Deoxycytidine + phosphate | cytosol | 3.1.3.5, 3.1.3.89 | 442563.3.peg.468 | -
NTD4: 5-Nucleotidase (CMP) | CMP + H2O => Cytidine + phosphate | cytosol | 3.1.3.5, 3.1.3.91 | 442563.3.peg.468 | -
NTD5: 5-Nucleotidase (dTMP) | dTMP + H2O => phosphate + Thymidine | cytosol | 3.1.3.35, 3.1.3.5, 3.1.3.89 | 442563.3.peg.468 | -

Genes: 442563.3.peg.997, 442563.3.peg.468